Cardiolipin Biosynthesis CL(22:5(4Z,7Z,10Z,13Z,16Z)/18:0/16:1(9Z)/22:5(4Z,7Z,10Z,13Z,16Z)) (SMP0695382)

Organism: Rattus norvegicus
Category: Metabolite Pathway / Metabolic

Description:
Cardiolipin (CL) is an important component of the inner mitochondrial membrane where it constitutes about 20% of the total lipid composition. It is essential for the optimal function of numerous enzymes that are involved in mitochondrial energy metabolism (Wikipedia). Cardiolipin biosynthesis occurs mainly in the mitochondria, but there also exists an alternative synthesis route for CDP-diacylglycerol that takes place in the endoplasmic reticulum. This second route may supplement this pathway. All membrane-localized enzymes are coloured dark green in the image. First, dihydroxyacetone phosphate (or glycerone phosphate) from glycolysis is used by the cytosolic enzyme glycerol-3-phosphate dehydrogenase [NAD(+)] to synthesize sn-glycerol 3-phosphate. Second, the mitochondrial outer membrane enzyme glycerol-3-phosphate acyltransferase esterifies an acyl-group to the sn-1 position of sn-glycerol 3-phosphate to form 1-acyl-sn-glycerol 3-phosphate (lysophosphatidic acid or LPA). Third, the enzyme 1-acyl-sn-glycerol-3-phosphate acyltransferase converts LPA into phosphatidic acid (PA or 1,2-diacyl-sn-glycerol 3-phosphate) by esterifying an acyl-group to the sn-2 position of the glycerol backbone. PA is then transferred to the inner mitochondrial membrane to continue cardiolipin synthesis. Fourth, magnesium-dependent phosphatidate cytidylyltransferase catalyzes the conversion of PA into CDP-diacylglycerol. Fifth, CDP-diacylglycerol--glycerol-3-phosphate 3-phosphatidyltransferase synthesizes phosphatidylglycerophosphate (PGP). Sixth, phosphatidylglycerophosphatase and protein-tyrosine phosphatase dephosphorylates PGP to form phosphatidylglycerol (PG). Last, cardiolipin synthase catalyzes the synthesis of cardiolipin by transferring a phosphatidyl group from a second CDP-diacylglycerol to PG. It requires a divalent metal cation cofactor.

References:
PMID 15057822, PMID 22673903, PMID 15489334, PMID 15632090